One subsystem of 490.259 (emmamglass/ProbioticsAndWomensHealth), a genome-scale metabolic model of Neisseria sicca: 4 reactions and 5 genes.
The model file names no subsystems; reactions are grouped by the subsystem or pathway that their identifiers have in BiGG, VMH, KEGG or MetaCyc, so a group may be only a fragment of its pathway.
The model names genes by KEGG entries, such as acw:A0J50_11620. These are probably homologs, not this organism's own genes.

reaction | equation | compartment | EC | gene rule | PMID
Toluene,NADPH:oxogen oxidoreductase (2-hydroxylating) | Toluol + NADPH + O2 + H+ → o-Cresol + H2O + NADP | cytosol | 1.14.13.7 | acw:A0J50_11620 or goq:ACH46_03545 | -
o-Cresol,NADPH:oxogen oxidoreductase (2-hydroxylating) | NADPH + O2 + H+ + o-Cresol → 3-Methylcatechol + H2O + NADP | cytosol | 1.14.13.7 | acw:A0J50_11620 or goq:ACH46_03545 | -
Dienelactone Hydrolase | 2-Chloro-5-methyl-cis-dienelactone + H2O ⇌ 2-Chloro-5-methylmaleylacetate + H+ | cytosol | 3.1.1.45 | oce:GU3_09720 or xba:C7S18_18470 or llu:AKJ09_01258 | -
Dienelactone Hydrolase | 3-Chloro-2-methylmaleylacetate + H+ → 3-Chloro-2-methyldienelactone + H2O | cytosol | 3.1.1.45 | oce:GU3_09720 or xba:C7S18_18470 or llu:AKJ09_01258 | -

Genes: acw:A0J50_11620, goq:ACH46_03545, oce:GU3_09720, xba:C7S18_18470, llu:AKJ09_01258

Subsystem: Toluene degradation